GCF_016027455.1 (allons42/eBiota): Transport
Organism: an organism or community that the file does not name
132 reactions and 182 genes.
The model file names no subsystems; reactions are grouped by the subsystem or pathway that their identifiers have in BiGG, VMH, KEGG or MetaCyc, so a group may be only a fragment of its pathway.

1. 2 Phosphoglycolate transport inout via proton symport (2PGLYCt6)
   H+ [extracellular space] + 2-Phosphoglycolate [extracellular space] <-> 2-Phosphoglycolate [cytosol] + H+ [cytosol]

2. N-Acetyl-D-glucosamine transport via PEP:Pyr PTS (ACGApts)
   Phosphoenolpyruvate [cytosol] + N-Acetyl-D-glucosamine [extracellular space] -> N-Acetyl-D-glucosamine 6-phosphate [cytosol] + Pyruvate [cytosol]
   Genes: (WP_006024411.1 and WP_006024413.1) or (WP_006024413.1 and WP_010676297.1) or (WP_006024411.1 and WP_006024413.1 and WP_010676297.1)

3. Adenosine transport in via proton symport (ADNt2)
   Adenosine [extracellular space] + H+ [extracellular space] -> Adenosine [cytosol] + H+ [cytosol]
   Genes: WP_006028575.1 or WP_009915859.1

4. L-alanine transport via ABC system (ALAabc)
   ATP [cytosol] + H2O [cytosol] + L-Alanine [extracellular space] -> ADP [cytosol] + L-Alanine [cytosol] + H+ [cytosol] + Phosphate [cytosol]
   Genes: (WP_006023953.1 and WP_006024830.1 and WP_009911514.1 and WP_015600719.1) or (WP_006027744.1 and WP_006027745.1 and WP_006027747.1 and WP_009914010.1)

5. L-arabinose transport via ABC system (ARBabc), EC 3.6.3.17
   ATP [cytosol] + H2O [cytosol] + L-Arabinose [extracellular space] -> ADP [cytosol] + L-Arabinose [cytosol] + H+ [cytosol] + Phosphate [cytosol]
   Genes: WP_006025223.1 and WP_006025224.1 and WP_009913621.1

6. L-arabinose transport via proton symport (ARBt2r)
   L-Arabinose [extracellular space] + H+ [extracellular space] <-> L-Arabinose [cytosol] + H+ [cytosol]
   Genes: WP_006028831.1

7. L-aspartate transport via ABC system (ASPabc), EC 3.6.3.21
   ATP [cytosol] + H2O [cytosol] + L-Aspartate [extracellular space] -> ADP [cytosol] + L-Aspartate [cytosol] + H+ [cytosol] + Phosphate [cytosol]
   Genes: WP_006025271.1 and WP_006025272.1 and WP_009913579.1

8. L aspartate reversible transport via proton symport (ASPt2r)
   L-Aspartate [extracellular space] + H+ [extracellular space] <-> L-Aspartate [cytosol] + H+ [cytosol]
   Genes: WP_006026610.1

9. Beta Alanine transport in via proton symport (BALAt2r)
   Beta-Alanine [extracellular space] + H+ [extracellular space] -> Beta-Alanine [cytosol] + H+ [cytosol]
   Genes: WP_015601623.1

10. Butanesulfonate transport via ABC system (BUTSabc)
   ATP [cytosol] + H2O [cytosol] + Butanesulfonate [extracellular space] -> ADP [cytosol] + H+ [cytosol] + Phosphate [cytosol] + Butanesulfonate [cytosol]
   Genes: WP_006024009.1 and WP_045554915.1

11. Calcium efflux  via ABC system (CA2abc1), EC 3.6.3, 3.6.3.8
   ATP [cytosol] + Calcium [cytosol] + H2O [cytosol] -> ADP [cytosol] + H+ [cytosol] + Phosphate [cytosol] + Calcium [extracellular space]
   Genes: WP_006027226.1

12. Calcium transport inout via proton antiporter (CAt4)
   Calcium [cytosol] + H+ [extracellular space] <-> H+ [cytosol] + Calcium [extracellular space]
   Genes: WP_009914918.1

13. Cadminum transport out via antiport (CD2t4)
   Cadmium [cytosol] + H+ [extracellular space] + Potassium [extracellular space] -> H+ [cytosol] + Potassium [cytosol] + Cadmium [extracellular space]

14. Choline transport via ABC system (CHLabc)
   ATP [cytosol] + H2O [cytosol] + Choline [extracellular space] -> ADP [cytosol] + Choline [cytosol] + H+ [cytosol] + Phosphate [cytosol]
   Genes: WP_006028059.1 or WP_006029340.1 or (WP_006026730.1 and WP_006026731.1 and WP_006026732.1 and WP_045554845.1)

15. L-carnitine transport via ABC system (CRNabc)
   ATP [cytosol] + H2O [cytosol] + L-Carnitine [extracellular space] -> ADP [cytosol] + L-Carnitine [cytosol] + H+ [cytosol] + Phosphate [cytosol]
   Genes: WP_006028059.1

16. Chromate transport out via proton antiport (CRO4t3)
   H+ [extracellular space] + Chromate [cytosol] -> H+ [cytosol] + Chromate [extracellular space]
   Genes: WP_006024249.1

17. Cytosine transport in via proton symport (CSNt2)
   Cytosine [extracellular space] + H+ [extracellular space] -> Cytosine [cytosol] + H+ [cytosol]
   Genes: WP_006028575.1

18. Copper export via ATPase (Cut1), EC 3.6.3.4
   ATP [cytosol] + Cu2+ [cytosol] + H2O [cytosol] -> ADP [cytosol] + H+ [cytosol] + Phosphate [cytosol] + Cu2+ [extracellular space]
   Genes: WP_006024275.1

19. Cytidine transport in via proton symport (CYTDt2)
   Cytidine [extracellular space] + H+ [extracellular space] -> Cytidine [cytosol] + H+ [cytosol]
   Genes: WP_009914517.1 or WP_009915859.1

20. Diacetyl transport out via proton antiport (DACTt3)
   H+ [extracellular space] + Diacetyl [cytosol] -> H+ [cytosol] + Diacetyl [extracellular space]

21. D-alanine transport via proton symport (DALAt2r)
   D-Alanine [extracellular space] + H+ [extracellular space] <-> D-Alanine [cytosol] + H+ [cytosol]
   Genes: WP_006029328.1

22. Dodecanoate transport via proton symport (DDCAt2pp)
   Dodecanoate (n-C12:0) [periplasm] + H+ [periplasm] -> Dodecanoate (n-C12:0) [cytosol] + H+ [cytosol]
   Genes: WP_006025416.1

23. Dipeptide transport via ABC system  cgly (DIPEPabc15)
   ATP [cytosol] + H2O [cytosol] + Cys-Gly [extracellular space] -> ADP [cytosol] + Cys-Gly [cytosol] + H+ [cytosol] + Phosphate [cytosol]
   Genes: WP_006027033.1 and WP_006027034.1 and WP_006028308.1

24. Ethanolamine transport inout via proton symport (ETHAt6)
   Ethanolamine [extracellular space] + H+ [extracellular space] -> Ethanolamine [cytosol] + H+ [cytosol]
   Genes: WP_006023902.1

25. Ethanesulfonate transport via ABC system (ETHSabc)
   ATP [cytosol] + H2O [cytosol] + Ethanesulfonate [extracellular space] -> ADP [cytosol] + H+ [cytosol] + Phosphate [cytosol] + Ethanesulfonate [cytosol]
   Genes: WP_006024009.1 and WP_045554915.1

26. Iron (II) transport via ABC system (FE2abc)
   ATP [cytosol] + H2O [cytosol] + Fe2+ [extracellular space] -> ADP [cytosol] + Fe2+ [cytosol] + H+ [cytosol] + Phosphate [cytosol]
   Genes: WP_006025186.1 or WP_006029815.1 or (WP_006029399.1 and WP_043282736.1) or (WP_006026254.1 and WP_006027365.1 and WP_006027366.1)

27. Iron (III) transport via ABC system (FE3abc), EC 3.6.3.30
   ATP [cytosol] + H2O [cytosol] + Fe3+ [extracellular space] -> ADP [cytosol] + Fe3+ [cytosol] + H+ [cytosol] + Phosphate [cytosol]
   Genes: WP_006025341.1 or (WP_006029399.1 and WP_043282736.1)

28. Ferric iron uptake, plasma membrane (FE3t)
   Fe3+ [extracellular space] -> Fe3+ [cytosol]
   Genes: WP_009914340.1 or (WP_009915889.1 and WP_043282760.1)

29. Iron  III  dicitrate transport via ABC system (FEDCabc)
   ATP [cytosol] + H2O [cytosol] + 2 Citrate [extracellular space] + Fe3+ [extracellular space] -> ADP [cytosol] + 2 Citrate [cytosol] + Fe3+ [cytosol] + H+ [cytosol] + Phosphate [cytosol]
   Genes: WP_009916021.1 or WP_171845208.1 or (WP_006024731.1 and WP_009916021.1) or (WP_006024731.1 and WP_171845208.1)

30. D-fructose transport via PEP:Pyr PTS (FRUpts)
   Phosphoenolpyruvate [cytosol] + D-Fructose [extracellular space] -> D-Fructose 1-phosphate [cytosol] + Pyruvate [cytosol]
   Genes: WP_004534308.1 or WP_006024413.1 or (WP_004534308.1 and WP_006024413.1) or (WP_006028834.1 and WP_043283157.1) or (WP_006024411.1 and WP_006024413.1 and WP_006028834.1)

31. Fumarate reversible transport via symport (FUMt2r)
   Fumarate [extracellular space] + H+ [extracellular space] <-> Fumarate [cytosol] + H+ [cytosol]
   Genes: WP_006026610.1

32. D-galactose transport via ABC system (GALabc), EC 3.6.3.17
   ATP [cytosol] + H2O [cytosol] + D-Galactose [extracellular space] -> ADP [cytosol] + D-Galactose [cytosol] + H+ [cytosol] + Phosphate [cytosol]
   Genes: WP_006026581.1 or WP_162486746.1

33. D-galactonate transport via proton symport, reversible (GALCTNt2r)
   D-Galactonate [extracellular space] + H+ [extracellular space] <-> D-Galactonate [cytosol] + H+ [cytosol]
   Genes: WP_006028973.1

34. Galactarate transport in via proton symport (GALCTRt2)
   H+ [extracellular space] + D Galactarate [extracellular space] -> H+ [cytosol] + D Galactarate [cytosol]
   Genes: WP_009910985.1

35. Galactomannan transport via ABC system (GALMAN4abc)
   ATP [cytosol] + H2O [cytosol] + Galactomannan(n=4 repeat units mannose, alpha-1,4 man) [extracellular space] -> ADP [cytosol] + H+ [cytosol] + Phosphate [cytosol] + Galactomannan(n=4 repeat units mannose, alpha-1,4 man) [cytosol]
   Genes: WP_006026017.1 and WP_006027032.1 and WP_006027033.1

36. Galactomannan transport via ABC system (GALMAN6abc)
   ATP [cytosol] + H2O [cytosol] + Galactomannan(n=6 repeat units mannose, alpha-1,4 man) [extracellular space] -> ADP [cytosol] + H+ [cytosol] + Phosphate [cytosol] + Galactomannan(n=6 repeat units mannose, alpha-1,4 man) [cytosol]
   Genes: WP_006026017.1 and WP_006027032.1 and WP_006027033.1

37. D galactose transport in via proton symport (GALt2)
   D-Galactose [extracellular space] + H+ [extracellular space] -> D-Galactose [cytosol] + H+ [cytosol]
   Genes: WP_006028831.1

38. Galactitol transport via PEP:Pyr PTS (GALTpts)
   Phosphoenolpyruvate [cytosol] + Galactitol [extracellular space] -> Galactitol 1-phosphate [cytosol] + Pyruvate [cytosol]
   Genes: WP_006024411.1 and WP_006024413.1

39. D-galacturonate transport via proton symport, reversible (GALURt2r)
   D-Galacturonate [extracellular space] + H+ [extracellular space] <-> D-Galacturonate [cytosol] + H+ [cytosol]
   Genes: WP_006024159.1 or WP_009914767.1

40. D-glucosamine transport via PEP:Pyr PTS (GAMpts)
   Phosphoenolpyruvate [cytosol] + D-Glucosamine [extracellular space] -> D-Glucosamine 6-phosphate [cytosol] + Pyruvate [cytosol]
   Genes: WP_006024413.1 or (WP_006024410.1 and WP_006024411.1 and WP_006024413.1)

41. D-glucose transport via ABC system (GLCabc), EC 3.6.3.17
   ATP [cytosol] + H2O [cytosol] + D-Glucose [extracellular space] -> ADP [cytosol] + D-Glucose [cytosol] + H+ [cytosol] + Phosphate [cytosol]
   Genes: WP_006026581.1 or (WP_006027107.1 and WP_009917178.1 and WP_045554690.1)

42. Glucomannan transport via ABC system (GLCMAN4abc)
   ATP [cytosol] + H2O [cytosol] + Glucomannan (n=4 repeat units, glc beta-1,4 man) [extracellular space] -> ADP [cytosol] + H+ [cytosol] + Phosphate [cytosol] + Glucomannan (n=4 repeat units, glc beta-1,4 man) [cytosol]
   Genes: WP_006026017.1 and WP_006027032.1 and WP_006027033.1

43. Glucomannan transport via ABC system (GLCMAN6abc)
   ATP [cytosol] + H2O [cytosol] + Glucomannan (n=6 repeat units, glc beta-1,4 man) [extracellular space] -> ADP [cytosol] + H+ [cytosol] + Phosphate [cytosol] + Glucomannan (n=6 repeat units, glc beta-1,4 man) [cytosol]
   Genes: WP_006026017.1 and WP_006027032.1 and WP_006027033.1

44. D-glucose transport via PEP:Pyr PTS (GLCpts)
   Phosphoenolpyruvate [cytosol] + D-Glucose [extracellular space] -> D-Glucose 6-phosphate [cytosol] + Pyruvate [cytosol]
   Genes: WP_006024413.1 or (WP_006024411.1 and WP_006024413.1) or (WP_006024410.1 and WP_006024411.1 and WP_006024413.1)

45. D-glucuronate transport via proton symport, reversible (GLCURt2r)
   D-Glucuronate [extracellular space] + H+ [extracellular space] <-> D-Glucuronate [cytosol] + H+ [cytosol]
   Genes: WP_006024159.1 or WP_009914767.1

46. L-glutamine transport via ABC system (GLNabc), EC 3.6.3.21
   ATP [cytosol] + H2O [cytosol] + L-Glutamine [extracellular space] -> ADP [cytosol] + L-Glutamine [cytosol] + H+ [cytosol] + Phosphate [cytosol]
   Genes: (WP_006026593.1 and WP_043283385.1) or (WP_006029625.1 and WP_006029628.1) or (WP_006026653.1 and WP_009916994.1 and WP_043283385.1) or (WP_006028338.1 and WP_006028339.1 and WP_006028340.1)

47. L-glutamate transport via ABC system (GLUabc), EC 3.6.3.21
   ATP [cytosol] + H2O [cytosol] + L-Glutamate [extracellular space] -> ADP [cytosol] + L-Glutamate [cytosol] + H+ [cytosol] + Phosphate [cytosol]
   Genes: (WP_043283364.1 and WP_043283385.1) or (WP_006025271.1 and WP_006025272.1 and WP_009913579.1)

48. L glutamate transport via proton symport  reversible (GLUt2r)
   L-Glutamate [extracellular space] + H+ [extracellular space] <-> L-Glutamate [cytosol] + H+ [cytosol]
   Genes: WP_006026610.1

49. Glucan transport via ATP transporter (GLUCAN2abc)
   ATP [cytosol] + H2O [cytosol] + Beta-1,3/1,4-glucan (Barley, n=6, Glc beta1->3,4 Glc) [extracellular space] -> ADP [cytosol] + H+ [cytosol] + Phosphate [cytosol] + Beta-1,3/1,4-glucan (Barley, n=6, Glc beta1->3,4 Glc) [cytosol]

50. Glucan transport via ATP transporter (GLUCANabc)
   ATP [cytosol] + H2O [cytosol] + Beta-1,3/1,4-glucan (Barley, n=4, Glc beta1->3,4 Glc) [extracellular space] -> ADP [cytosol] + H+ [cytosol] + Phosphate [cytosol] + Beta-1,3/1,4-glucan (Barley, n=4, Glc beta1->3,4 Glc) [cytosol]

51. Na+/glutamate symport (GLUt4)
   L-Glutamate [extracellular space] + Sodium [extracellular space] -> L-Glutamate [cytosol] + Sodium [cytosol]
   Genes: WP_006026610.1

52. Glycine transport via ABC system (GLYabcpp)
   ATP [cytosol] + H2O [cytosol] + Glycine [periplasm] -> ADP [cytosol] + Glycine [cytosol] + H+ [cytosol] + Phosphate [cytosol]
   Genes: WP_009915882.1 or (WP_006023955.1 and WP_006024022.1 and WP_006026462.1 and WP_043282333.1)

53. Glycine betaine transport via ABC system (GLYBabc)
   ATP [cytosol] + H2O [cytosol] + Glycine betaine [extracellular space] -> ADP [cytosol] + Glycine betaine [cytosol] + H+ [cytosol] + Phosphate [cytosol]
   Genes: WP_006024933.1 or WP_006028059.1 or (WP_006027768.1 and WP_006028807.1) or (WP_006026730.1 and WP_006026731.1 and WP_006026732.1 and WP_045554845.1)

54. Sn-Glycerol 3-phosphate transport via ABC system (GLYC3Pabc), EC 3.6.3.20
   ATP [cytosol] + H2O [cytosol] + Glycerol 3-phosphate [extracellular space] -> ADP [cytosol] + Glycerol 3-phosphate [cytosol] + H+ [cytosol] + Phosphate [cytosol]
   Genes: WP_006027107.1 or WP_045554690.1 or (WP_006024739.1 and WP_006026582.1 and WP_043282535.1) or (WP_006029319.1 and WP_006029321.1 and WP_006029322.1 and WP_009913813.1)

55. Glycerol transport via uniport (facilitated diffusion) (GLYCt1)
   Glycerol [extracellular space] -> Glycerol [cytosol]
   Genes: WP_006024617.1

56. Hexadecanoate transport via proton symport (HDCAt2pp)
   H+ [periplasm] + Hexadecanoate (n-C16:0) [periplasm] -> H+ [cytosol] + Hexadecanoate (n-C16:0) [cytosol]
   Genes: WP_006027953.1

57. Hexanesulfonate transport via ABC system (HEXSabc)
   ATP [cytosol] + H2O [cytosol] + Hexanesulfonate [extracellular space] -> ADP [cytosol] + H+ [cytosol] + Phosphate [cytosol] + Hexanesulfonate [cytosol]
   Genes: WP_006024009.1 and WP_045554915.1

58. L-histidine transport via ABC system (HISabc), EC 3.6.3.21
   ATP [cytosol] + H2O [cytosol] + L-Histidine [extracellular space] -> ADP [cytosol] + H+ [cytosol] + L-Histidine [cytosol] + Phosphate [cytosol]
   Genes: WP_006024923.1 and WP_006024924.1 and WP_006024925.1 and WP_006025848.1

59. L histidine reversible transport via proton symport (HISt2r)
   H+ [extracellular space] + L-Histidine [extracellular space] <-> H+ [cytosol] + L-Histidine [cytosol]
   Genes: WP_009914722.1 or WP_015601623.1

60. Ydroxyphenylacetate transport in via proton symporter (HPACt2r)
   H+ [extracellular space] + 4-Hydroxyphenylacetate [extracellular space] <-> H+ [cytosol] + 4-Hydroxyphenylacetate [cytosol]
   Genes: WP_006028453.1

61. L-isoleucine transport via ABC system (ILEabc)
   ATP [cytosol] + H2O [cytosol] + L-Isoleucine [extracellular space] -> ADP [cytosol] + H+ [cytosol] + L-Isoleucine [cytosol] + Phosphate [cytosol]
   Genes: (WP_006023953.1 and WP_006024830.1 and WP_009911514.1 and WP_015600719.1) or (WP_006027744.1 and WP_006027745.1 and WP_006027747.1 and WP_009914010.1)

62. Inosine transport in via proton symport (INSt2)
   H+ [extracellular space] + Inosine [extracellular space] -> H+ [cytosol] + Inosine [cytosol]
   Genes: WP_006028575.1

63. Inositol transport in via ABC transport (INSTabc)
   ATP [cytosol] + H2O [cytosol] + Myo-Inositol [extracellular space] -> ADP [cytosol] + H+ [cytosol] + Myo-Inositol [cytosol] + Phosphate [cytosol]
   Genes: WP_043283272.1

64. Isethionate transport via ABC system (ISTNTabc)
   ATP [cytosol] + H2O [cytosol] + Isethionate [extracellular space] -> ADP [cytosol] + H+ [cytosol] + Phosphate [cytosol] + Isethionate [cytosol]
   Genes: WP_006024009.1 and WP_045554915.1

65. Potassium ABC transporter (Kabc), EC 3.6.3.12
   ATP [cytosol] + H2O [cytosol] + Potassium [extracellular space] -> ADP [cytosol] + H+ [cytosol] + Potassium [cytosol] + Phosphate [cytosol]
   Genes: WP_006028363.1 or (WP_006028363.1 and WP_043282102.1)

66. Lactose transport via ABC system (import) (LCTSabc)
   ATP [cytosol] + H2O [cytosol] + Lactose [extracellular space] -> ADP [cytosol] + H+ [cytosol] + Lactose [cytosol] + Phosphate [cytosol]
   Genes: WP_006026582.1

67. Cysteate transport via ABC system (LCYSTabc)
   ATP [cytosol] + H2O [cytosol] + L-Cysteate [extracellular space] -> ADP [cytosol] + H+ [cytosol] + Phosphate [cytosol] + L-Cysteate [cytosol]
   Genes: WP_006024009.1 and WP_045554915.1

68. L-leucine transport via ABC system (LEUabc)
   ATP [cytosol] + H2O [cytosol] + L-Leucine [extracellular space] -> ADP [cytosol] + H+ [cytosol] + L-Leucine [cytosol] + Phosphate [cytosol]
   Genes: (WP_006023953.1 and WP_006024830.1 and WP_009911514.1 and WP_015600719.1) or (WP_006027744.1 and WP_006027745.1 and WP_006027747.1 and WP_009914010.1) or (WP_006027744.1 and WP_006027745.1 and WP_006027747.1 and WP_043281838.1)

69. L LACt3 (L_LACt3)
   L-Lactate [cytosol] + H+ [extracellular space] -> H+ [cytosol] + L-Lactate [extracellular space]
   Genes: WP_006024744.1

70. Laminoribiose transport via ABC-transporter (LMN2abc)
   ATP [cytosol] + H2O [cytosol] + Laminaribiose [extracellular space] -> ADP [cytosol] + H+ [cytosol] + Phosphate [cytosol] + Laminaribiose [cytosol]
   Genes: WP_006026581.1

71. L lysine transport out via proton antiport reversible (LYSt3r)
   L-Lysine [cytosol] + H+ [extracellular space] -> H+ [cytosol] + L-Lysine [extracellular space]
   Genes: WP_006024098.1

72. L malate reversible transport via proton symport (MALt2r)
   H+ [extracellular space] + L-Malate [extracellular space] <-> H+ [cytosol] + L-Malate [cytosol]
   Genes: WP_006026610.1

73. Maltose transport via ABC system (MALTabc), EC 3.6.3.19
   ATP [cytosol] + H2O [cytosol] + Maltose [extracellular space] -> ADP [cytosol] + H+ [cytosol] + Maltose [cytosol] + Phosphate [cytosol]
   Genes: WP_006026581.1 or WP_006027107.1 or (WP_006024178.1 and WP_006024741.1) or (WP_009917178.1 and WP_045554690.1) or (WP_006027107.1 and WP_009917178.1 and WP_045554690.1)

74. MALTHPabc
   ATP [cytosol] + H2O [cytosol] + Maltoheptaose [extracellular space] -> ADP [cytosol] + H+ [cytosol] + Maltoheptaose [cytosol] + Phosphate [cytosol]
   Genes: WP_006027107.1 and WP_009917178.1 and WP_045554690.1

75. Maltohexaose transport via ABC system (MALTHXabc)
   ATP [cytosol] + H2O [cytosol] + Maltohexaose [extracellular space] -> ADP [cytosol] + H+ [cytosol] + Maltohexaose [cytosol] + Phosphate [cytosol]
   Genes: WP_006024178.1 and WP_006024741.1

76. Maltotriose transport via ABC system (MALTTRabc), EC 3.6.3
   ATP [cytosol] + H2O [cytosol] + Maltotriose [extracellular space] -> ADP [cytosol] + H+ [cytosol] + Maltotriose [cytosol] + Phosphate [cytosol]
   Genes: WP_006026581.1 or (WP_006024178.1 and WP_006024741.1)

77. D-mannose transport via PEP:Pyr PTS (MANpts)
   Phosphoenolpyruvate [cytosol] + D-Mannose [extracellular space] -> D-Mannose 6-phosphate [cytosol] + Pyruvate [cytosol]
   Genes: WP_006024413.1 or (WP_006024410.1 and WP_006024411.1 and WP_006024413.1)

78. Mannotetraose transport via ABC transporter (MANTTRabc)
   ATP [cytosol] + H2O [cytosol] + Mannotetraose [extracellular space] -> ADP [cytosol] + H+ [cytosol] + Phosphate [cytosol] + Mannotetraose [cytosol]

79. Melibiose transport via ABC system (import) (MELIBabc)
   ATP [cytosol] + H2O [cytosol] + Melibiose [extracellular space] -> ADP [cytosol] + H+ [cytosol] + Melibiose [cytosol] + Phosphate [cytosol]
   Genes: WP_006026581.1

80. L-methionine transport via ABC system (METabc)
   ATP [cytosol] + H2O [cytosol] + L-Methionine [extracellular space] -> ADP [cytosol] + H+ [cytosol] + L-Methionine [cytosol] + Phosphate [cytosol]
   Genes: WP_009915882.1 or (WP_006025727.1 and WP_006029001.1) or (WP_006024442.1 and WP_006025727.1 and WP_006025728.1)

81. Magnesium transport in/out via permease (no H+) (MGt5)
   Magnesium [extracellular space] -> Magnesium [cytosol]
   Genes: WP_006026871.1

82. Manganese transport via ABC system (MNabc), EC 3.6.3.35
   ATP [cytosol] + H2O [cytosol] + Mn2+ [extracellular space] -> ADP [cytosol] + H+ [cytosol] + Mn2+ [cytosol] + Phosphate [cytosol]
   Genes: WP_006024730.1 or WP_006024731.1 or WP_006029428.1

83. Mannitol transport via PEP:Pyr PTS (MNLpts)
   Phosphoenolpyruvate [cytosol] + D-Mannitol [extracellular space] -> D-Mannitol 1-phosphate [cytosol] + Pyruvate [cytosol]
   Genes: WP_006024413.1 or (WP_006024411.1 and WP_006024413.1)

84. Manganese transport in via proton symport (MNt2)
   H+ [extracellular space] + Mn2+ [extracellular space] -> H+ [cytosol] + Mn2+ [cytosol]
   Genes: WP_006024266.1 or WP_006026416.1 or WP_045554742.1

85. Molybdate transport via ABC system (MOBDabc), EC 3.6.3.29
   ATP [cytosol] + H2O [cytosol] + Molybdate [extracellular space] -> ADP [cytosol] + H+ [cytosol] + Molybdate [cytosol] + Phosphate [cytosol]
   Genes: WP_006027911.1 or WP_006027913.1 or WP_009913262.1 or (WP_006027910.1 and WP_006027913.1) or (WP_006027911.1 and WP_006027913.1) or (WP_006027911.1 and WP_009913262.1) or (WP_006027912.1 and WP_006027913.1) or (WP_006027910.1 and WP_006027911.1 and WP_006027913.1) or (WP_006027910.1 and WP_006027912.1 and WP_006027913.1) or (WP_006027911.1 and WP_006027912.1 and WP_006027913.1) or (WP_006027910.1 and WP_006027911.1 and WP_006027912.1 and WP_006027913.1)

86. Methanesulfonate transport via ABC system (MSO3abc)
   ATP [cytosol] + H2O [cytosol] + Methanesulfonate [extracellular space] -> ADP [cytosol] + H+ [cytosol] + Methanesulfonate [cytosol] + Phosphate [cytosol]
   Genes: WP_006024009.1 and WP_045554915.1

87. Nickel transport via ABC system (NIabc), EC 3.6.3.24
   ATP [cytosol] + H2O [cytosol] + Nickel [extracellular space] -> ADP [cytosol] + H+ [cytosol] + Nickel [cytosol] + Phosphate [cytosol]
   Genes: WP_006026693.1 or WP_006027034.1

88. Nitrate transport in via proton symport (NO3t2)
   H+ [extracellular space] + Nitrate [extracellular space] -> H+ [cytosol] + Nitrate [cytosol]
   Genes: WP_006025266.1

89. Octadecanoate transport via proton symport (OCDCAt2pp)
   H+ [periplasm] + Octadecanoate (n-C18:0) [periplasm] -> H+ [cytosol] + Octadecanoate (n-C18:0) [cytosol]
   Genes: WP_015601666.1

90. Octadecenoate transport via proton symport (OCDCEAt2pp)
   H+ [periplasm] + Octadecenoate (n-C18:1) [periplasm] -> H+ [cytosol] + Octadecenoate (n-C18:1) [cytosol]
   Genes: WP_015601666.1

91. Pdima translocase (PDIMAT)
   Phthiocerol dimycocerosate A (Mtb) [cytosol] -> Phthiocerol dimycocerosate A (Mtb) [extracellular space]

92. L phenylalanine reversible transport via proton symport (PHEt2r)
   H+ [extracellular space] + L-Phenylalanine [extracellular space] <-> H+ [cytosol] + L-Phenylalanine [cytosol]
   Genes: WP_009914722.1 or WP_015601623.1

93. Phosphate transport via ABC system (PIabc), EC 3.6.3.27
   ATP [cytosol] + H2O [cytosol] + Phosphate [extracellular space] -> ADP [cytosol] + H+ [cytosol] + 2 Phosphate [cytosol]
   Genes: WP_006026351.1 and WP_006026353.1 and WP_009911933.1 and WP_041861723.1

94. L-proline transport via ABC system (PROabc)
   ATP [cytosol] + H2O [cytosol] + L-Proline [extracellular space] -> ADP [cytosol] + H+ [cytosol] + Phosphate [cytosol] + L-Proline [cytosol]
   Genes: WP_006028059.1 or (WP_006027768.1 and WP_006028807.1) or (WP_006028807.1 and WP_162486734.1)

95. Putrescine transport via ABC system (PTRCabc), EC 3.6.3.31
   ATP [cytosol] + H2O [cytosol] + Putrescine [extracellular space] -> ADP [cytosol] + H+ [cytosol] + Phosphate [cytosol] + Putrescine [cytosol]
   Genes: (WP_006025556.1 and WP_043282342.1) or (WP_006024078.1 and WP_006024079.1 and WP_006025556.1) or (WP_006024078.1 and WP_006025556.1 and WP_006029227.1 and WP_045554706.1) or (WP_006026916.1 and WP_006028523.1 and WP_009912179.1 and WP_009912180.1) or (WP_006029536.1 and WP_006029539.1 and WP_009916928.1 and WP_009917542.1)

96. Agmatine/putrescine antiporter (periplasm) (AGMPTRCtpp)
   Putrescine [cytosol] + Agmatine [periplasm] <-> Agmatine [cytosol] + Putrescine [periplasm]
   Genes: WP_009914722.1 or WP_015601623.1

97. QUINtex
   Quinate [extracellular space] <-> Quinate [periplasm]
   Genes: WP_006024261.1

98. Ferredoxin:NAD oxidoreductase ( 2 protons traslocation) (RNF)
   3 H+ [cytosol] + NAD+ [cytosol] + Ferredoxin (reduced form 4:2) [cytosol] -> NADH [cytosol] + 2 H+ [extracellular space] + Ferredoxin (oxidized form 4:2) [cytosol]
   Genes: WP_059213570.1

99. L-serine transport via ABC system (periplasm) (SERabcpp)
   ATP [cytosol] + H2O [cytosol] + L-Serine [periplasm] -> ADP [cytosol] + H+ [cytosol] + Phosphate [cytosol] + L-Serine [cytosol]
   Genes: WP_006023955.1 and WP_006024022.1 and WP_006026462.1 and WP_043282333.1

100. SKMt2
   H+ [extracellular space] + Shikimate [extracellular space] <-> H+ [cytosol] + Shikimate [cytosol]
   Genes: WP_006025610.1

101. Sulfate transport in via proton symport (SO4t2)
   H+ [extracellular space] + Sulfate [extracellular space] -> H+ [cytosol] + Sulfate [cytosol]
   Genes: WP_009911783.1

102. Spermidine transport via ABC system (SPMDabc), EC 3.6.3.31
   ATP [cytosol] + H2O [cytosol] + Spermidine [extracellular space] -> ADP [cytosol] + H+ [cytosol] + Phosphate [cytosol] + Spermidine [cytosol]
   Genes: WP_006025556.1 or (WP_006025556.1 and WP_043282342.1) or (WP_006024078.1 and WP_006024079.1 and WP_006025556.1) or (WP_006024078.1 and WP_006025556.1 and WP_006029227.1 and WP_045554706.1) or (WP_006029536.1 and WP_006029539.1 and WP_009916928.1 and WP_009917542.1)

103. Sulfur diffusion (St)
   Sulfur [extracellular space] <-> Sulfur [cytosol]
   Genes: none (spontaneous)

104. Sucrose transport via PEP:Pyr PTS (SUCpts)
   Phosphoenolpyruvate [cytosol] + Sucrose [extracellular space] -> Pyruvate [cytosol] + Sucrose 6-phosphate [cytosol]
   Genes: WP_006024413.1 or (WP_006024411.1 and WP_006024413.1)

105. Sulfoacetate transport via ABC system (SULAabc)
   ATP [cytosol] + H2O [cytosol] + Sulfoacetate [extracellular space] -> ADP [cytosol] + H+ [cytosol] + Phosphate [cytosol] + Sulfoacetate [cytosol]
   Genes: WP_006024009.1 and WP_045554915.1

106. Sulfate transport via ABC system (SULabc), EC 3.6.3.25
   ATP [cytosol] + H2O [cytosol] + Sulfate [extracellular space] -> ADP [cytosol] + H+ [cytosol] + Phosphate [cytosol] + Sulfate [cytosol]
   Genes: WP_006027913.1 or WP_006028286.1 or WP_043282535.1 or (WP_006026283.1 and WP_006028970.1) or (WP_006026622.1 and WP_043282535.1) or (WP_006027910.1 and WP_006027913.1) or (WP_006027911.1 and WP_006027913.1) or (WP_006027912.1 and WP_006027913.1) or (WP_006027910.1 and WP_006027911.1 and WP_006027913.1) or (WP_006027910.1 and WP_006027912.1 and WP_006027913.1) or (WP_006027911.1 and WP_006027912.1 and WP_006027913.1) or (WP_006027910.1 and WP_006027911.1 and WP_006027912.1 and WP_006027913.1)

107. Tartrate/succinate antiporter (TARTRt7)
   Succinate [cytosol] + L-tartrate [extracellular space] <-> L-tartrate [cytosol] + Succinate [extracellular space]
   Genes: WP_197417892.1

108. Taurine transport via ABC system (TAURabc), EC 3.6.3.36
   ATP [cytosol] + H2O [cytosol] + Taurine [extracellular space] -> ADP [cytosol] + H+ [cytosol] + Phosphate [cytosol] + Taurine [cytosol]
   Genes: (WP_006024009.1 and WP_045554915.1) or (WP_006028945.1 and WP_006028946.1 and WP_006028947.1)

109. Thiamine transport via ABC system (THMabc)
   ATP [cytosol] + H2O [cytosol] + Thiamin [extracellular space] -> ADP [cytosol] + H+ [cytosol] + Phosphate [cytosol] + Thiamin [cytosol]
   Genes: WP_006024445.1

110. Thymidine transport in via proton symport (THMDt2)
   H+ [extracellular space] + Thymidine [extracellular space] -> H+ [cytosol] + Thymidine [cytosol]
   Genes: WP_009914517.1 or WP_009915859.1

111. Trehalose  transport via ABC system (TREabc)
   ATP [cytosol] + H2O [cytosol] + Trehalose [extracellular space] -> ADP [cytosol] + H+ [cytosol] + Phosphate [cytosol] + Trehalose [cytosol]
   Genes: WP_006027107.1 and WP_009917178.1 and WP_045554690.1

112. Trehalose transport via PEP:Pyr PTS (TREpts), EC 2.7.1.69
   Phosphoenolpyruvate [cytosol] + Trehalose [extracellular space] -> Pyruvate [cytosol] + Alpha,alpha'-Trehalose 6-phosphate [cytosol]
   Genes: WP_006024413.1 or (WP_006024411.1 and WP_006024413.1)

113. L tryptophan reversible transport via proton symport (TRPt2r)
   H+ [extracellular space] + L-Tryptophan [extracellular space] <-> H+ [cytosol] + L-Tryptophan [cytosol]
   Genes: WP_009914722.1

114. Thiosulfate transport via ABC system (TSULabc), EC 3.6.3.25
   ATP [cytosol] + H2O [cytosol] + Thiosulfate [extracellular space] -> ADP [cytosol] + H+ [cytosol] + Phosphate [cytosol] + Thiosulfate [cytosol]
   Genes: WP_006027913.1 or WP_006028286.1 or WP_043282535.1 or (WP_006026283.1 and WP_006028970.1) or (WP_006026622.1 and WP_043282535.1) or (WP_006027910.1 and WP_006027913.1) or (WP_006027911.1 and WP_006027913.1) or (WP_006027912.1 and WP_006027913.1) or (WP_006027910.1 and WP_006027911.1 and WP_006027913.1) or (WP_006027910.1 and WP_006027912.1 and WP_006027913.1) or (WP_006027911.1 and WP_006027912.1 and WP_006027913.1) or (WP_006027910.1 and WP_006027911.1 and WP_006027912.1 and WP_006027913.1)

115. Tetradecanoate transport via proton symport (TTDCAt2pp)
   H+ [periplasm] + Tetradecanoate (n-C14:0) [periplasm] -> H+ [cytosol] + Tetradecanoate (n-C14:0) [cytosol]
   Genes: WP_006025416.1

116. L tyrosine reversible transport via proton symport (TYRt2r)
   H+ [extracellular space] + L-Tyrosine [extracellular space] <-> H+ [cytosol] + L-Tyrosine [cytosol]
   Genes: WP_009914722.1 or WP_015601623.1

117. Uracil transport in via proton symport (URAt2)
   H+ [extracellular space] + Uracil [extracellular space] -> H+ [cytosol] + Uracil [cytosol]
   Genes: WP_009911074.1

118. Urate permease (URATEt_1)
   H+ [extracellular space] + Urate [extracellular space] <-> H+ [cytosol] + Urate [cytosol]
   Genes: WP_006024725.1

119. L-valine transport via ABC system (VALabc)
   ATP [cytosol] + H2O [cytosol] + L-Valine [extracellular space] -> ADP [cytosol] + H+ [cytosol] + Phosphate [cytosol] + L-Valine [cytosol]
   Genes: (WP_006023953.1 and WP_006024830.1 and WP_009911514.1 and WP_015600719.1) or (WP_006027744.1 and WP_006027745.1 and WP_006027747.1 and WP_009914010.1)

120. Xanthine transport in via proton symport (XANt2)
   H+ [extracellular space] + Xanthine [extracellular space] -> H+ [cytosol] + Xanthine [cytosol]
   Genes: WP_006024725.1 or WP_009911738.1

121. Xylotriose ABC transport (XYL3abc)
   ATP [cytosol] + H2O [cytosol] + Xylotriose [extracellular space] -> ADP [cytosol] + H+ [cytosol] + Phosphate [cytosol] + Xylotriose [cytosol]
   Genes: WP_006026017.1

122. D-xylose transport via ABC system (XYLabc)
   ATP [cytosol] + H2O [cytosol] + D-Xylose [extracellular space] -> ADP [cytosol] + H+ [cytosol] + Phosphate [cytosol] + D-Xylose [cytosol]
   Genes: WP_006026017.1 or (WP_006026469.1 and WP_006027299.1 and WP_162486746.1) or (WP_006026815.1 and WP_009916589.1 and WP_043282614.1) or (WP_006027032.1 and WP_006027033.1 and WP_006028307.1) or (WP_006027107.1 and WP_009917178.1 and WP_045554690.1)

123. Oligo-xylan ABC transport (XYLANabc)
   ATP [cytosol] + H2O [cytosol] + Xylan (4 backbone units, 1 glcur side chain) [extracellular space] -> ADP [cytosol] + H+ [cytosol] + Phosphate [cytosol] + Xylan (4 backbone units, 1 glcur side chain) [cytosol]
   Genes: WP_006026017.1 or (WP_006027032.1 and WP_006027033.1 and WP_006028307.1)

124. Xylobiose ABC transport (XYLBabc)
   ATP [cytosol] + H2O [cytosol] + Xylobiose [extracellular space] -> ADP [cytosol] + H+ [cytosol] + Phosphate [cytosol] + Xylobiose [cytosol]
   Genes: WP_006026017.1

125. D-xylose transport in via proton symport (XYLt2)
   H+ [extracellular space] + D-Xylose [extracellular space] -> H+ [cytosol] + D-Xylose [cytosol]
   Genes: WP_006028831.1

126. Zinc transport via ABC system (ZNabc), EC 3.6.3.5
   ATP [cytosol] + H2O [cytosol] + Zinc [extracellular space] -> ADP [cytosol] + H+ [cytosol] + Phosphate [cytosol] + Zinc [cytosol]
   Genes: WP_006024730.1 or WP_006029428.1 or WP_009911672.1

127. Acetoin transport via ABC system (ACTNabc)
   ATP [cytosol] + H2O [cytosol] + R Acetoin [extracellular space] -> ADP [cytosol] + H+ [cytosol] + Phosphate [cytosol] + R Acetoin [cytosol]
   Genes: WP_006027338.1 and WP_006027715.1

128. Acetoin efflux  via ABC system (ACTNabc1)
   ATP [cytosol] + H2O [cytosol] + R Acetoin [cytosol] -> ADP [cytosol] + H+ [cytosol] + Phosphate [cytosol] + R Acetoin [extracellular space]
   Genes: WP_006027338.1 and WP_006027715.1

129. Cobalt transport via ABC system (COabc)
   ATP [cytosol] + H2O [cytosol] + Co2+ [extracellular space] -> ADP [cytosol] + Co2+ [cytosol] + H+ [cytosol] + Phosphate [cytosol]
   Genes: WP_006028059.1

130. Cobalt (Co+2) transport via diffusion (extracellular to cytoplasm) (COBALTt5)
   Co2+ [cytosol] <-> Co2+ [extracellular space]
   Genes: WP_006026871.1

131. D-ribose transport via ABC system (RIBabc), EC 3.6.3.17
   ATP [cytosol] + H2O [cytosol] + D-Ribose [extracellular space] -> ADP [cytosol] + H+ [cytosol] + Phosphate [cytosol] + D-Ribose [cytosol]
   Genes: (WP_006029043.1 and WP_162486746.1) or (WP_006027107.1 and WP_009917178.1 and WP_045554690.1) or (WP_006027536.1 and WP_006029043.1 and WP_162486746.1) or (WP_006029043.1 and WP_043282592.1 and WP_162486746.1) or (WP_006029167.1 and WP_045554744.1 and WP_162486746.1) or (WP_006026811.1 and WP_006026812.1 and WP_006026813.1 and WP_006026814.1)

132. D ribose transport out via ABC system (RIBabc1)
   ATP [cytosol] + H2O [cytosol] + D-Ribose [cytosol] -> ADP [cytosol] + H+ [cytosol] + Phosphate [cytosol] + D-Ribose [extracellular space]
   Genes: WP_006029043.1 and WP_043282592.1 and WP_162486746.1